AGORA2 Staphylococcus aureus M0237: genome-scale metabolic model of Staphylococcus aureus M0237 (version 2.01)
AGORA2 reconstructs the metabolism of human-associated microbes: drafts from KBase/ModelSEED refined with the DEMETER pipeline (Heinken et al. 2023, PMID 36658342).

The model has 1401 reactions, 1172 metabolites and 822 genes. Metabolites by compartment: cytosol 1007, extracellular space 165.

Subsystems (reactions, genes):
- Transport, extracellular: 188, 143
- Exchange/demand reaction: 182, 112
- Glycerophospholipid metabolism: 160, 22
- Fatty acid synthesis: 124, 11
- Cell wall biosynthesis: 74, 32
- Nucleotide interconversion: 67, 30
- Valine, leucine, and isoleucine metabolism: 33, 26
- Glycolysis/gluconeogenesis: 33, 33
- Ubiquinone and other terpenoid-quinone biosynthesis: 24, 12
- Arginine and proline metabolism: 24, 25
- Folate metabolism: 24, 18
- Pyrimidine synthesis: 23, 14
- Pyruvate metabolism: 22, 26
- Glycine, serine, alanine, and threonine metabolism: 22, 23
- Citric acid cycle: 21, 21
- Pentose phosphate pathway: 20, 19
- Methionine and cysteine metabolism: 19, 20
- Peptide metabolism: 18, 3
- Histidine metabolism: 17, 16
- Vitamin B2 metabolism: 14, 13
- Aminosugar metabolism: 13, 16
- Reactions with no subsystem: 13, 19
- Vitamin B12 metabolism: 11, 3
- CoA synthesis: 11, 10
- Purine synthesis: 11, 12
- Phenylalanine metabolism: 11, 11
- Purine catabolism: 10, 9
- Heme synthesis: 10, 10
- Pyrimidine catabolism: 10, 4
- NAD metabolism: 10, 8
- Galactose metabolism: 9, 6
- Tryptophan metabolism: 9, 14
- Fatty acid oxidation: 9, 8
- Thiamine metabolism: 9, 9
- Lysine metabolism: 8, 8
- Alanine and aspartate metabolism: 8, 8
- Drug metabolism: 7, 4
- Glutamate metabolism: 7, 8
- Terpenoid backbone biosynthesis: 7, 5
- Glyoxylate and dicarboxylate metabolism: 7, 9
- Glutathione metabolism: 6, 4
- Urea cycle: 6, 7
- Cholesterol metabolism: 6, 5
- Fructose and mannose metabolism: 6, 6
- Propanoate metabolism: 5, 7
- Butanoate metabolism: 5, 5
- Squalene and cholesterol synthesis: 5, 5
- Starch and sucrose metabolism: 5, 3
- Unassigned: 5, 4
- Beta-alanine metabolism: 4, 3
- Nucleotide salvage pathway: 4, 4
- Biotin metabolism: 4, 5
- Vitamin B6 metabolism: 3, 4
- Pentose and glucuronate interconversions: 3, 3
- Tetrahydrobiopterin metabolism: 3, 2
- Naphthalene degradation: 3, 1
- Inositol phosphate metabolism: 3, 1
- Tyrosine metabolism: 3, 4
- ROS detoxification: 3, 8
- Polycyclic aromatic hydrocarbon degradation: 2, 1
- Aminobenzoate degradation: 2, 2
- Methane metabolism: 2, 2
- Oxidative phosphorylation: 2, 5
- tRNA Charging: 2, 2
- Nitrogen metabolism: 2, 1
- Sulfur metabolism: 2, 4
- Benzoate degradation: 1, 1
- Miscellaneous: 1, 0
- Selenoamino acid metabolism: 1, 1
- Biosynthesis of siderophore group nonribosomal peptides: 1, 1
- Lipoate metabolism: 1, 2
- Others: 1, 1